38347.3 (emmamglass/PATHGENN): Pentose phosphate pathway
Organism: Leptospira interrogans serovar Hardjo-prajitno
10 reactions and 12 genes.
The model file names no subsystems; reactions are grouped by the subsystem or pathway that their identifiers have in BiGG, VMH, KEGG or MetaCyc, so a group may be only a fragment of its pathway.
Gene identifiers with a prefix, such as mbah:HYN46_07285, appear to be sequence matches in KEGG and can belong to other species.

reaction | equation | compartment | EC | gene rule | PMID
6-Phosphogluconolactonase | 6-phospho-D-glucono-1-5-lactone + H2O ⇌ 6-Phospho-D-gluconate + H+ | cytosol | 3.1.1.31 | mbah:HYN46_07285 or lwl:FHG68_08360 | -
Phosphoglucomutase | Ribose 1-phosphate ⇌ alpha-D-Ribose 5-phosphate | cytosol | 5.4.2.2, 5.4.2.7 | salx:SALLE_v1c03860 | -
Transketolase | D-Xylulose5-phosphate + alpha-D-Ribose 5-phosphate ⇌ Glyceraldehyde3-phosphate + Sedoheptulose7-phosphate | cytosol | 2.2.1.1 | lil:LA_2632 or lil:LA_3219 | -
D-Fructose 6-phosphate:D-glyceraldehyde-3-phosphate glycolaldehyde transferase | D-Xylulose5-phosphate + D-Erythrose4-phosphate ⇌ 6-O-phosphonato-beta-D-fructofuranose + Glyceraldehyde3-phosphate | cytosol | 2.2.1.1 | lil:LA_2632 or lil:LA_3219 | -
Transaldolase | Glyceraldehyde3-phosphate + Sedoheptulose7-phosphate ⇌ D-fructose-6-phosphate + D-Erythrose4-phosphate | cytosol | 2.2.1.2 | lil:LA_2286 | -
5-phosphoribose pyrophosphorylase | ATP + ribose-5-phosphate ⇌ AMP + H+ + PRPP | cytosol | 2.7.6.1 | lil:LA_3822 | -
D-glucose:ubiquinone oxidoreductase | Q + ALPHA-D-GLUCOSE ⇌ Gluconolactone + QH2 | cytosol | 1.1.5.2 | rba:RB10127 or lby:Lbys_1799 | -
ATP:(R)-glycerate 2-phosphotransferase | ATP + Glycerate ⇌ ADP + H+ + 2-Phospho-D-glycerate | cytosol | 2.7.1.-, 2.7.1.165, 2.7.1.31 | lil:LA_2527 | -
5-phosphoribose isomerase | ribose-5-phosphate ⇌ D-Ribulose5-phosphate | cytosol | 5.3.1.6 | lil:LA_0369 | -
Erythrose-4-Phosphate Epimerase | D-Ribulose5-phosphate ⇌ D-Xylulose5-phosphate | cytosol | 5.1.3.1 | lic:LIC_11554 | -

Genes: mbah:HYN46_07285, lwl:FHG68_08360, salx:SALLE_v1c03860, lil:LA_3822, lil:LA_2632, lil:LA_3219, rba:RB10127, lby:Lbys_1799, lil:LA_2286, lic:LIC_11554, lil:LA_2527, lil:LA_0369